# Cardiolipin Biosynthesis CL(a-13:0/19:0/22:0/25:0) (SMP0245366)

Organism: Homo sapiens
Category: Metabolite Pathway / Metabolic

## Description
Cardiolipin (CL) is an important component of the inner mitochondrial membrane where it constitutes about 20% of the total lipid composition. It is essential for the optimal function of numerous enzymes that are involved in mitochondrial energy metabolism (Wikipedia). Cardiolipin biosynthesis occurs mainly in the mitochondria, but there also exists an alternative synthesis route for CDP-diacylglycerol that takes place in the endoplasmic reticulum. This second route may supplement this pathway. All membrane-localized enzymes are coloured dark green in the image. First, dihydroxyacetone phosphate (or glycerone phosphate) from glycolysis is used by the cytosolic enzyme glycerol-3-phosphate dehydrogenase [NAD(+)] to synthesize sn-glycerol 3-phosphate. Second, the mitochondrial outer membrane enzyme glycerol-3-phosphate acyltransferase esterifies an acyl-group to the sn-1 position of sn-glycerol 3-phosphate to form 1-acyl-sn-glycerol 3-phosphate (lysophosphatidic acid or LPA). Third, the enzyme 1-acyl-sn-glycerol-3-phosphate acyltransferase converts LPA into phosphatidic acid (PA or 1,2-diacyl-sn-glycerol 3-phosphate) by esterifying an acyl-group to the sn-2 position of the glycerol backbone. PA is then transferred to the inner mitochondrial membrane to continue cardiolipin synthesis. Fourth, magnesium-dependent phosphatidate cytidylyltransferase catalyzes the conversion of PA into CDP-diacylglycerol. Fifth, CDP-diacylglycerol--glycerol-3-phosphate 3-phosphatidyltransferase synthesizes phosphatidylglycerophosphate (PGP). Sixth, phosphatidylglycerophosphatase and protein-tyrosine phosphatase dephosphorylates PGP to form phosphatidylglycerol (PG). Last, cardiolipin synthase catalyzes the synthesis of cardiolipin by transferring a phosphatidyl group from a second CDP-diacylglycerol to PG. It requires a divalent metal cation cofactor.

## Reactions among these elements
1. Dihydroxyacetone phosphate + NADH => Glycerol 3-phosphate + NAD; catalyst: Glycerol-3-phosphate dehydrogenase [NAD(+)], cytoplasmic (GPD1)
2. Anteisotridecanoyl-CoA + Glycerol 3-phosphate => Coenzyme A + LysoPA(a-13:0/0:0); catalyst: Glycerol-3-phosphate acyltransferase (GPAM)

## Proteins
Glycerol-3-phosphate dehydrogenase [NAD(+)], cytoplasmic (GPD1, P21695); 1-Acyl-sn-glycerol-3-phosphate acyltransferase epsilon (AGPAT5, Q9NUQ2); Phosphatidate cytidylyltransferase 2 (CDS2, O95674); CDP-diacylglycerol--glycerol-3-phosphate 3-phosphatidyltransferase, mitochondrial (PGS1, Q32NB8); Phosphatidylglycerophosphatase and protein-tyrosine phosphatase 1 (PTPMT1, Q8WUK0); Cardiolipin synthase (CRLS1, Q9UJA2); Glycerol-3-phosphate acyltransferase

## Genes in the diagram
GPAM

## Metabolites
Anteisotridecanoyl-CoA; CDP-DG(22:0/25:0); Coenzyme A; Cytidine monophosphate; Cytidine triphosphate; Dihydroxyacetone phosphate; Glycerol 3-phosphate; Hydrogen Ion; LysoPA(a-13:0/0:0); NAD; NADH; Nonadecanoyl-CoA; PG(16:0/16:0); Phosphate; Pyrophosphate; Water

## References
PMID 16678169, PMID 21173190, PMID 22409430, PMID 18238778, PMID 16460752, PMID 24549054, PMID 7772607, PMID 14702039, PMID 17974005